One subsystem of MGYG000311580.gff (ParkinsonLab/ChickenGIT_modeling), a genome-scale metabolic model of an organism or community that the file does not name: 25 reactions and 1 gene.

1. 2,5-dioxopentanoate:NADP+ 5-oxidoreductase, EC 1.2.1.3, 1.1.1.70
   H2O + NADP + 2,5-Dioxopentanoate ⇌ 2 H+ + NADPH + 2-Oxoglutarate  (cytosol)
   Genes: MGYG000311580_24_27295_25937

2. Acetaldehyde:NAD+ oxidoreductase, EC 1.2.1.3, 1.1.1.70
   H2O + NAD + Acetaldehyde → 2 H+ + NADH + Acetate  (cytosol)
   Genes: MGYG000311580_24_27295_25937

3. 3-aminopropanal:NAD+ oxidoreductase, EC 1.2.1.3, 1.1.1.70
   2 H+ + NADH + beta-Alanine ⇌ H2O + NAD + 3-Aminopropanal  (cytosol)
   Genes: MGYG000311580_24_27295_25937

4. D-Glyceraldehyde:NAD+ oxidoreductase, EC 1.2.1.3, 1.1.1.70
   H2O + NAD + D-Glyceraldehyde → 2 H+ + NADH + Glycerate  (cytosol)
   Genes: MGYG000311580_24_27295_25937

5. 4-Aminobutyraldehyde:NAD+ oxidoreductase, EC 1.2.1.3, 1.1.1.70
   H2O + NADP + 4-Aminobutanal → 2 H+ + NADPH + GABA  (cytosol)
   Genes: MGYG000311580_24_27295_25937

6. 4-aminobutanal:NAD+ 1-oxidoreductase, EC 1.2.1.3, 1.1.1.70
   H2O + NAD + 4-Aminobutanal → 2 H+ + NADH + GABA  (cytosol)
   Genes: MGYG000311580_24_27295_25937

7. Indole-3-acetaldehyde:NAD+ oxidoreductase, EC 1.2.1.3, 1.1.1.70
   H2O + NAD + Indoleacetaldehyde ⇌ 2 H+ + NADH + Indoleacetate  (cytosol)
   Genes: MGYG000311580_24_27295_25937

8. 2-Propyn-1-al:NAD+ oxidoreductase, EC 1.2.1.3, 1.1.1.70
   H2O + NAD + 2-Propyn-1-al ⇌ 2 H+ + NADH + Propynoate  (cytosol)
   Genes: MGYG000311580_24_27295_25937

9. D-Glucuronolactone:NAD+ oxidoreductase, EC 1.2.1.3, 1.1.1.70
   2 H2O + NAD + Glucurone → 3 H+ + NADH + D-Glucarate  (cytosol)
   Genes: MGYG000311580_24_27295_25937

10. 4-Trimethylammoniobutanal:NAD+ 1-oxidoreductase, EC 1.2.1.3, 1.1.1.70
   H2O + NAD + 4-Trimethylammoniobutanal ⇌ 2 H+ + NADH + gamma-butyrobetaine  (cytosol)
   Genes: MGYG000311580_24_27295_25937

11. 3,4-Dihydroxyphenylacetaldehyde:NAD+ oxidoreductase, EC 1.2.1.3, 1.1.1.70
   H2O + NAD + Protocatechuatealdehyde ⇌ 2 H+ + NADH + Homoprotocatechuate  (cytosol)
   Genes: MGYG000311580_24_27295_25937

12. (S)-Methylmalonate semialdehyde:NAD+ oxidoreductase, EC 1.2.1.3, 1.1.1.70
   H2O + NAD + 3-Oxo-2-methylpropanoate ⇌ 2 H+ + NADH + Methylmalonate  (cytosol)
   Genes: MGYG000311580_24_27295_25937

13. Imidazole acetaldehyde:NAD+ oxidoreductase, EC 1.2.1.3, 1.1.1.70
   H2O + NAD + Imidazole acetaldehyde ⇌ 2 H+ + NADH + 4-Imidazoleacetate  (cytosol)
   Genes: MGYG000311580_24_27295_25937

14. 3alpha,7alpha-Dihydroxy-5beta-cholestan-26-al:NAD+ oxidoreductase, EC 1.2.1.3, 1.1.1.70
   H2O + NAD + 3alpha,7alpha-Dihydroxy-5beta-cholestan-26-al ⇌ 2 H+ + NADH + 3alpha,7alpha-Dihydroxy-5beta-cholestanate  (cytosol)
   Genes: MGYG000311580_24_27295_25937

15. 3,4-Dihydroxymandelaldehyde:NAD+ oxidoreductase, EC 1.2.1.3, 1.1.1.70
   H2O + NAD + 3,4-Dihydroxymandelaldehyde ⇌ 2 H+ + NADH + Dihydroxymandelic acid  (cytosol)
   Genes: MGYG000311580_24_27295_25937

16. 3-Methoxy-4-hydroxyphenylglycolaldehyde:NAD+ oxidoreductase, EC 1.2.1.3, 1.1.1.70
   H2O + NAD + 3-Methoxy-4-hydroxyphenylglycolaldehyde ⇌ 2 H+ + NADH + Vanillylmandelic acid  (cytosol)
   Genes: MGYG000311580_24_27295_25937

17. 5-Hydroxyindoleacetaldehyde:NAD+ oxidoreductase, EC 1.2.1.3, 1.1.1.70
   H2O + NAD + 5-Hydroxyindoleacetaldehyde ⇌ 2 H+ + NADH + 5-Hydroxyindoleacetate  (cytosol)
   Genes: MGYG000311580_24_27295_25937

18. N4-Acetylaminobutanal:NAD+ oxidoreductase, EC 1.2.1.3, 1.1.1.70
   H2O + NAD + N4-Acetylaminobutanal ⇌ 2 H+ + NADH + 4-Acetamidobutanoate  (cytosol)
   Genes: MGYG000311580_24_27295_25937

19. Chloroacetaldehyde:NAD+ oxidoreductase, EC 1.2.1.3, 1.1.1.70
   H2O + NAD + 2-Chloroethanal ⇌ 2 H+ + NADH + Chloroacetic acid  (cytosol)
   Genes: MGYG000311580_24_27295_25937

20. Aldehyde:NAD+ oxidoreductase, EC 1.2.1.3, 1.1.1.70
   H2O + NAD + Perillaldehyde ⇌ 2 H+ + NADH + Perillic acid  (cytosol)
   Genes: MGYG000311580_24_27295_25937

21. 1-octanal dehydrogenase (NAD+), EC 1.2.1.3, 1.1.1.70
   H2O + NAD + octanal ⇌ 2 H+ + NADH + octanoate  (cytosol)
   Genes: MGYG000311580_24_27295_25937

22. fatty aldehyde dehydrogenase, EC 1.2.1.3, 1.1.1.70
   H2O + NAD + 1-Octanal ⇌ 2 H+ + NADH + octanoate  (cytosol)
   Genes: MGYG000311580_24_27295_25937

23. aldehyde dehydrogenase, putative / antiquitin, putative, EC 1.2.1.3, 1.1.1.70
   H2O + NADP + Acetaldehyde → 2 H+ + NADPH + Acetate  (cytosol)
   Genes: MGYG000311580_24_27295_25937

24. 3-Butyn-1-al:NAD+ oxidoreductase, EC 1.2.1.3, 1.1.1.70
   H2O + NAD + 3-Butyn-1-al ⇌ 2 H+ + NADH + 3-Butynoate  (cytosol)
   Genes: MGYG000311580_24_27295_25937

25. ALDEHYDE DEHYDROGENASE, EC 1.2.1.3, 1.1.1.70
   H2O + NAD + 2-Oxopropanal → Pyruvate + 2 H+ + NADH  (cytosol)
   Genes: MGYG000311580_24_27295_25937

Subsystem: octane oxidation